One subsystem of EMBL GEMs Helicobacter pylori 26695, a genome-scale metabolic model of Helicobacter pylori 26695: 7 reactions and 4 genes.
The model file names no subsystems; reactions are grouped by the subsystem or pathway that their identifiers have in BiGG, VMH, KEGG or MetaCyc, so a group may be only a fragment of its pathway.

1. Futalosine synthase
   Chorismate + H+ + IMP + Phosphoenolpyruvate => CO2 + 2 Phosphate + Pyruvate + Futalosine  (cytosol)

2. Futalosine hydrolase, EC 3.2.2.26
   H2O + Futalosine => Hypoxanthine + De-hypoxanthine futalosine  (cytosol)

3. Dehypoxanthinylfutalosine cyclase
   2 S-Adenosyl-L-methionine + 2 Flavodoxin reduced + De-hypoxanthine futalosine => 2 5'-Deoxyadenosine + 2 Flavodoxin semi oxidized + 2 L-Methionine + Cyclic de-hypoxanthine futalosine  (cytosol)
   Genes: NP_207448.1 or NP_207450.1

4. 1,4-dihydroxy-6-naphthoate synthase
   Cyclic de-hypoxanthine futalosine => 1,4-Dihydroxy-2-naphthoate + D-Glyceraldehyde  (cytosol)
   Genes: NP_206951.1

5. Hydroxymethylpyrimidine kinase (GTP)
   4-Amino-5-hydroxymethyl-2-methylpyrimidine + GTP => 4-Amino-2-methyl-5-phosphomethylpyrimidine + GDP + H+  (cytosol)

6. 5,10-methylenetetrahydrofolate reductase (FADH2), EC 1.7.99.5
   Flavin adenine dinucleotide reduced + H+ + 5,10-Methylenetetrahydrofolate => 5-Methyltetrahydrofolate + Flavin adenine dinucleotide oxidized  (cytosol)

7. Phosphopantothenate-cysteine ligase, EC 6.3.2.5
   D-4'-Phosphopantothenate + CTP + L-Cysteine => N-((R)-4-Phosphopantothenoyl)-L-cysteine + CDP + H+ + Phosphate  (cytosol)
   Genes: NP_207634.1

Genes: NP_206951.1, NP_207448.1, NP_207450.1, NP_207634.1

Subsystem: Vitamins and Cofactor Biosynthesis